One subsystem of Path2Models BMID000000142612, a genome-scale metabolic model of Neisseria meningitidis serogroup B (strain NZ-05/33): 8 reactions and 6 genes.
The model assigns no subsystems; reactions are grouped by the KEGG pathway of their KEGG reaction, so a group may be only a fragment of its pathway. Arrows are two-way because the pipeline did not curate directions.

- 2 H(+) + succinate(2-) + NADPH <=> 4-oxobutanoate + H2O + NADP(+) in the intracellular. Succinate-semialdehyde:NADP+ oxidoreductase (EC 1.2.1.16, 1.2.1.79), encoded by NMBNZ0533_1462.
- 2 H(+) + NADH(2-) + succinate(2-) <=> 4-oxobutanoate + H2O + NAD(+) in the intracellular. Succinate-semialdehyde:NAD+ oxidoreductase (EC 1.2.1.16, 1.2.1.24), encoded by NMBNZ0533_1462.
- 3,4-dihydroxyphenylethyleneglycol + NAD(+) <=> H(+) + NADH(2-) + 3,4-dihydroxymandelaldehyde in the intracellular. 3,4-dihydroxyphenylethyleneglycol:NAD+ oxidoreductase (EC 1.1.1.1), encoded by NMBNZ0533_0584 or NMBNZ0533_1293.
- H2O + (3,4-dihydroxyphenyl)acetate + NAD(+) <=> H(+) + NADH(2-) + dioxygen + 4-hydroxyphenylacetate in the intracellular. 4-hydroxyphenylacetate,NADH:oxygen oxidoreductase (3-hydroxylating) (EC 1.14.14.9), encoded by NMBNZ0533_0480.
- H2O + (3,4-dihydroxyphenyl)acetate + NAD(+) <=> H(+) + NADH(2-) + 3-hydroxyphenylacetate + dioxygen in the intracellular. 3-Hydroxyphenylacetate,NADH:oxygen oxidoreductase (3-hydroxylating) (EC 1.14.14.9), encoded by NMBNZ0533_0480.
- H(+) + H2O + dioxygen + L-tyrosine zwitterion <=> H(+) + NH4(+) + 3-(4-hydroxyphenyl)pyruvate + hydrogen peroxide in the intracellular. L-Tyrosine:oxygen oxidoreductase (deaminating) (EC 1.4.3.2), encoded by NMBNZ0533_1556 or NMBNZ0533_1657.
- 2-oxoglutarate + L-tyrosine zwitterion <=> 3-(4-hydroxyphenyl)pyruvate + L-glutamate in the intracellular. L-tyrosine:2-oxoglutarate aminotransferase (EC 2.6.1.1, 2.6.1.5, 2.6.1.57, 2.6.1.9), encoded by NMBNZ0533_1556 or NMBNZ0533_1657.
- pyruvate + L-tyrosine zwitterion <=> 3-(4-hydroxyphenyl)pyruvate + L-alanine zwitterion in the intracellular. L-tyrosine:pyruvate aminotransferase (EC 2.6.1.58), encoded by NMBNZ0533_1556 or NMBNZ0533_1657.

Subsystem: Tyrosine metabolism